28116.7 (emmamglass/PATHGENN): Lipoic acid metabolism
Organism: Bacteroides ovatus
3 reactions and 3 genes.
The model file names no subsystems; reactions are grouped by the subsystem or pathway that their identifiers have in BiGG, VMH, KEGG or MetaCyc, so a group may be only a fragment of its pathway.
Identifiers like pah:Poras_1205 are KEGG genes, often of other species, which seem to stand in for this genome's matching genes.

- Apoprotein + Octanoyl-ACP <=> Protein N6-(octanoyl)lysine + H+ + ACP in the cytosol. octanoyl-[acp]:protein N6-octanoyltransferase (EC 2.3.1.181), encoded by pah:Poras_1205 or boa:Bovatus_00528.
- (R)-Lipoic acid + ATP => PPi + Lipoyl-AMP in the cytosol. ATP:lipoate adenylyltransferase (EC 2.7.7.63), encoded by boa:Bovatus_00155.
- Lipoyl-AMP + Apoprotein <=> AMP + 2 H+ + Protein N6-(lipoyl)lysine in the cytosol. rxn07585 (EC 2.7.7.63), encoded by boa:Bovatus_00155.